Lreu_IRT (Lactobacillus_reuteri_MM41A_GEM): Butanoate metabolism
Organism: Limosilactobacillus reuteri
3 reactions and 1 gene.
The model file names no subsystems; reactions are grouped by the subsystem or pathway that their identifiers have in BiGG, VMH, KEGG or MetaCyc, so a group may be only a fragment of its pathway.

1. (R,R)-butanediol dehydrogenase (BTDD_RR), EC 1.1.1.4
   (R,R)-2,3-Butanediol + NAD+ ⇌ R Acetoin + H+ + NADH  (cytosol)
   Genes: LRIRT_RS07475

2. Acetoin dehydrogenase (ACTD), EC 1.1.1.303
   R Acetoin + NAD+ ⇌ Diacetyl + H+ + NADH  (cytosol)
   Genes: LRIRT_RS07475

3. HCO3 equilibration reaction (HCO3E), EC 4.2.1.1
   CO2 + H2O ⇌ H+ + Bicarbonate  (cytosol)